Path2Models BMID000000141542: Reactions with no subsystem (part 2 of 5)
Organism: Brucella suis (strain ATCC 23445 / NCTC 10510)
697 reactions and 426 genes.

120. MNXR62231_i
   2-Hydroxymuconate semialdehyde + CO(2) <=> H(+) + H(+) + 2-hydroxy-5-carboxymuconate-6-semialdehyde  (intracellular)

121. MNXR22886_i, EC 4.1.1.72
   H(+) + 3-methyl-2-oxobutanoate <=> CO(2) + isobutyraldehyde  (intracellular)

122. MNXR22890_i, EC 1.1.1.1
   H(+) + NADH(2-) + isobutyraldehyde <=> isobutanol + NAD(+)  (intracellular)
   Genes: MetaCyc_GJIC_203_MONOMER

123. L-Histidinol:NAD+ oxidoreductase, EC 1.1.1.23
   3 H(+) + 2 NADH(2-) + L-histidine zwitterion <=> L-histidinol(1+) + H2O + 2 NAD(+)  (intracellular)
   Genes: BSUIS_A0275 or MetaCyc_GJIC_273_MONOMER

124. RXN66-479
   phytenal: C20H38O + NAD(+) + H2O <=> phytenate: C20H37O2 + NADH(2-) + 2 H(+)  (intracellular)

125. MNXR62675_i, EC 1.2.1.-
   H(+) + NADH(2-) + propanoyl-CoA <=> CoA + NAD(+) + propanal  (intracellular)

126. glycine:NAD+ oxidoreductase (deaminating), EC 1.4.1.1, 1.4.1.10
   H2O + glycine + NAD(+) <=> H(+) + NADH(2-) + NH4(+) + glyoxylate  (intracellular)
   Genes: MetaCyc_GJIC_2721_MONOMER

127. sarcosine:oxygen oxidoreductase (deaminating), EC 1.4.3.19
   H2O + sarcosine + dioxygen <=> hydrogen peroxide + methylammonium + glyoxylate  (intracellular)
   Genes: MetaCyc_GJIC_215_MONOMER or MetaCyc_GJIC_227_MONOMER or MetaCyc_GJIC_228_MONOMER or MetaCyc_GJIC_230_MONOMER

128. MNXR62931_i, EC 1.4.3.19
   H(+) + 2-iminoacetate + H2O <=> NH4(+) + glyoxylate  (intracellular)

129. N-ethylglycine:oxygen oxidoreductase (deaminating), EC 1.4.3.19
   H2O + N-ethylglycine zwitterion + dioxygen <=> hydrogen peroxide + glyoxylate + ethylamine  (intracellular)
   Genes: MetaCyc_GJIC_215_MONOMER

130. MNXR22522_i
   2 H2O + acetyl-CoA(4-) <=> 5 H(+) + CoA + glyoxylate  (intracellular)

131. MNXR3074_i, EC 4.1.3.1
   D-threo-isocitrate(3-) <=> succinate(2-) + glyoxylate  (intracellular)
   Genes: MetaCyc_GJIC_1659_MONOMER

132. MNXR63861_i, EC 2.8.3.-
   propionate + succinyl-CoA <=> succinate(2-) + propanoyl-CoA  (intracellular)
   Genes: MetaCyc_GJIC_1093_MONOMER

133. MNXR63862_i, EC 4.1.1.41
   H(+) + (R)-methylmalonyl-CoA <=> CO(2) + propanoyl-CoA  (intracellular)
   Genes: MetaCyc_GJIC_20_MONOMER or MetaCyc_GJIC_1227_MONOMER or MetaCyc_GJIC_1228_MONOMER

134. MNXR62031_i, EC 4.1.1.41
   H(+) + (S)-methylmalonyl-CoA <=> CO(2) + propanoyl-CoA  (intracellular)
   Genes: MetaCyc_GJIC_20_MONOMER or MetaCyc_GJIC_1227_MONOMER or MetaCyc_GJIC_1228_MONOMER

135. MNXR62080_i, EC 6.4.1.3
   H(+) + ADP + phosphate + (S)-methylmalonyl-CoA <=> ATP + bicarbonate + propanoyl-CoA  (intracellular)
   Genes: MetaCyc_GJIC_20_MONOMER or MetaCyc_GJIC_1227_MONOMER or MetaCyc_GJIC_1228_MONOMER

136. MNXR61852_i, EC 6.4.1.2
   H(+) + ADP + phosphate + malonyl-CoA <=> acetyl-CoA(4-) + ATP + bicarbonate  (intracellular)
   Genes: MetaCyc_GJIC_20_MONOMER or MetaCyc_GJIC_937_MONOMER or MetaCyc_GJIC_938_MONOMER or MetaCyc_GJIC_1227_MONOMER or MetaCyc_GJIC_1228_MONOMER or MetaCyc_GJIC_1863_MONOMER or MetaCyc_GJIC_1937_MONOMER

137. MNXR6776_i, EC 4.1.1.31
   oxaloacetate + phosphate <=> bicarbonate + phosphoenolpyruvate  (intracellular)

138. MNXR61460_i, EC 1.2.1.27
   H(+) + NADH(2-) + bicarbonate + propanoyl-CoA <=> CoA + H2O + 2-methyl-3-oxopropanoate + NAD(+)  (intracellular)
   Genes: MetaCyc_GJIC_3312_MONOMER

139. MNXR64144_i, EC 1.2.1.-
   H2O + fatty aldehyde + NAD(+) <=> 2 H(+) + NADH(2-) + a 2,3,4-saturated fatty acid  (intracellular)

140. MNXR61858_i, EC 6.2.1.3
   diphosphate(3-) + AMP + a 2,3,4-saturated fatty acyl CoA <=> CoA + ATP + a 2,3,4-saturated fatty acid  (intracellular)
   Genes: MetaCyc_GJIC_312_MONOMER

141. MNXR64148_i, EC 1.2.1.-
   H2O + fatty aldehyde + NAD(+) <=> 2 H(+) + NADH(2-) + a straight chain 2,3,4-saturated fatty acid  (intracellular)

142. MNXR64149_i, EC 6.2.1.-
   diphosphate(3-) + AMP + a straight chain 2,3,4-saturated fatty acyl CoA <=> CoA + ATP + a straight chain 2,3,4-saturated fatty acid  (intracellular)
   Genes: MetaCyc_GJIC_312_MONOMER

143. MNXR37261_i, EC 1.14.13.83
   H2O + NAD(+) + precorrin-3B <=> H(+) + NADH(2-) + precorrin-3A(7-) + dioxygen  (intracellular)
   Genes: MetaCyc_GJIC_1327_MONOMER

144. MNXR23444_i, EC 1.14.99.40
   H(+) + NADH(2-) + FMNH2 + dioxygen <=> 5,6-dimethylbenzimidazole + D-erythrose 4-phosphate(2-) + unknown + NAD(+)  (intracellular)
   Genes: MetaCyc_GJIC_3053_MONOMER

145. MNXR24085_i, EC 1.14.13.1
   2 H(+) + NADH(2-) + 5-chlorosalicylate + dioxygen <=> CO(2) + H2O + 4-chlorocatechol + NAD(+)  (intracellular)
   Genes: MetaCyc_GJIC_773_MONOMER

146. MNXR24084_i, EC 1.14.13.1
   2 H(+) + NADH(2-) + 4-chlorosalicylate + dioxygen <=> CO(2) + H2O + 4-chlorocatechol + NAD(+)  (intracellular)
   Genes: MetaCyc_GJIC_773_MONOMER

147. MNXR61836_i, EC 2.3.1.37
   H(+) + glycine + succinyl-CoA <=> CoA + CO(2) + 5-aminolevulinate  (intracellular)
   Genes: MetaCyc_GJIC_345_MONOMER

148. MNXR20389_i, EC 1.4.4.2
   glycine + a [glycine-cleavage complex H protein] N6-lipoyl-L-lysine <=> a [glycine-cleavage complex H protein] N6-aminomethyldihydrolipoyl-L-lysine + CO(2)  (intracellular)
   Genes: MetaCyc_GJIC_2723_MONOMER

149. MNXR20390_i, EC 2.1.2.10
   a [glycine-cleavage complex H protein] N6-aminomethyldihydrolipoyl-L-lysine + (6S)-5,6,7,8-tetrahydrofolate <=> a [glycine-cleavage complex H protein] N6-dihydrolipoyl-L-lysine + NH4(+) + (6R)-5,10-methylenetetrahydrofolate  (intracellular)
   Genes: MetaCyc_GJIC_2723_MONOMER

150. MNXR23378_i, EC 1.8.1.4
   H(+) + NADH(2-) + a [glycine-cleavage complex H protein] N6-lipoyl-L-lysine <=> a [glycine-cleavage complex H protein] N6-dihydrolipoyl-L-lysine + NAD(+)  (intracellular)
   Genes: MetaCyc_GJIC_2532_MONOMER or MetaCyc_GJIC_2723_MONOMER or MetaCyc_GJIC_1166_MONOMER or MetaCyc_GJIC_1749_MONOMER

151. MNXR20832_i, EC 1.14.13.1
   2 H(+) + NADH(2-) + 5-methylsalicylate + dioxygen <=> CO(2) + H2O + NAD(+) + 4-methylcatechol  (intracellular)
   Genes: MetaCyc_GJIC_773_MONOMER

152. 2-Oxoglutarate carboxy-lyase, EC 4.1.1.71
   H(+) + 2-oxoglutarate <=> CO(2) + 4-oxobutanoate  (intracellular)
   Genes: MetaCyc_GJIC_1754_MONOMER

153. R09094
   H(+) + formate <=> CO(2) + H2  (intracellular)

154. MNXR61462_i, EC 1.2.2.4
   2 H(+) + 2 ferrocytochrome b-561 + CO(2) <=> 2 ferricytochrome b-561 + H2O + carbon monoxide  (intracellular)
   Genes: MetaCyc_GJIC_307_MONOMER

155. MNXR57132_i, EC 1.2.7.4
   H(+) + CO(2) + reduced ferredoxin <=> oxidized ferredoxin + H2O + carbon monoxide  (intracellular)
   Genes: MetaCyc_GJIC_307_MONOMER

156. MNXR61853_i, EC 2.3.1.169
   CoA + a [methyl-Co(III) corrinoid Fe-S protein] + carbon monoxide <=> acetyl-CoA(4-) + a [Co(I) corrinoid Fe-S protein]  (intracellular)
   Genes: MetaCyc_GJIC_3292_MONOMER

157. MNXR20546_i, EC 2.1.1.258
   5-methyltetrahydrofolate(2-) + a [Co(I) corrinoid Fe-S protein] <=> (6S)-5,6,7,8-tetrahydrofolate + a [methyl-Co(III) corrinoid Fe-S protein]  (intracellular)

158. R09093
   (6R)-5,10-methylenetetrahydrofolate + H2O <=> formaldehyde + (6S)-5,6,7,8-tetrahydrofolate  (intracellular)

159. methanol:hydrogen-peroxide oxidoreductase, EC 1.11.1.21, 1.11.1.6, 1.11.1.7
   2 H2O + formaldehyde <=> methanol + hydrogen peroxide  (intracellular)
   Genes: BSUIS_B0360

160. MNXR21002_i, EC 3.1.1.1
   H(+) + methanol + indole-3-acetate <=> methyl indole-3-acetate + H2O  (intracellular)
   Genes: MetaCyc_GJIC_1332_MONOMER

161. MNXR24752_i, EC 3.1.1.1
   H(+) + methanol + salicylate <=> methyl salicylate + H2O  (intracellular)
   Genes: MetaCyc_GJIC_1332_MONOMER

162. MNXR62209_i, EC 3.1.1.1
   H2O + methyl (-)-jasmonate <=> H(+) + methanol + jasmonate  (intracellular)
   Genes: MetaCyc_GJIC_1332_MONOMER

163. MNXR21513_i, EC 3.1.1.85
   H(+) + a pimelyl-[acp] + methanol <=> a pimelyl-[acp] methyl ester + H2O  (intracellular)

164. MNXR21512_i, EC 1.3.1.10
   H(+) + an enoylpimelyl-[acp] methyl ester + NADPH <=> a pimelyl-[acp] methyl ester + NADP(+)  (intracellular)

165. MNXR22342_i, EC 1.1.1.145
   H(+) + NADPH + 3-[(3aS,4S,7aS)-7a-methyl-1,5-dioxo-octahydro-1H-inden-4-yl]propanoyl-CoA <=> 5-hydroxy-3-[(3aS,4S,5R,7aS)-7a-methyl-1,5-dioxo-octahydro-1H-inden-4-yl]propanoyl-CoA + NADP(+)  (intracellular)

166. MNXR62680_i, EC 1.3.99.-
   AH2 + (2E)-3-[(3aS,4S,5R,7aS)-5-hydroxy-7a-methyl-1-oxo-octahydro-1H-inden-4-yl]prop-2-enoyl-CoA <=> 5-hydroxy-3-[(3aS,4S,5R,7aS)-7a-methyl-1,5-dioxo-octahydro-1H-inden-4-yl]propanoyl-CoA + an oxidized electron acceptor  (intracellular)

167. MNXR63289_i
   H(+) + 2-acetyllactate + an oxidized electron acceptor <=> CO(2) + butane-2,3-dione + AH2  (intracellular)

168. MNXR57578_i, EC 4.1.99.19
   2 H(+) + 2-iminoacetate + 5'-deoxyadenosine + L-methionine zwitterion + 4-methylphenol + an oxidized electron acceptor <=> S-adenosyl-L-methionine + AH2 + L-tyrosine zwitterion  (intracellular)

169. ammonia monooxygenase, EC 1.14.99.39
   H2O + hydroxylamine + an oxidized electron acceptor <=> NH4(+) + AH2 + dioxygen  (intracellular)

170. (R)-2-hydroxy-acid:acceptor 2-oxidoreductase, EC 1.1.99.6
   pyruvate + AH2 <=> (R)-lactate + an oxidized electron acceptor  (intracellular)
   Genes: MetaCyc_GJIC_5_MONOMER

171. MNXR63425_i, EC 1.5.1.-
   4 H(+) + 2 4-hydroxy-1-pyrroline-2-carboxylate + AH2 <=> 2 cis-4-hydroxy-D-proline zwitterion + an oxidized electron acceptor  (intracellular)

172. MNXR63676_i
   AH2 + benzoylsuccinyl-CoA <=> 2-carboxymethyl-3-hydroxyphenylpropionyl-CoA + an oxidized electron acceptor  (intracellular)
   Genes: MetaCyc_GJIC_2239_MONOMER or MetaCyc_GJIC_3085_MONOMER

173. AMP,sulfite:acceptor oxidoreductase (adenosine-5'-phosphosulfate-forming), EC 1.8.99.2
   2 H(+) + AMP + HSO(3)(-) + an oxidized electron acceptor <=> AH2 + adenosine 5'-phosphosulfate  (intracellular)
   Genes: MetaCyc_GJIC_182_MONOMER

174. NADH:acceptor oxidoreductase, EC 1.6.99.3, 1.6.99.5
   H(+) + NADH(2-) + an oxidized electron acceptor <=> AH2 + NAD(+)  (intracellular)
   Genes: MetaCyc_GJIC_833_MONOMER or MetaCyc_GJIC_834_MONOMER or MetaCyc_GJIC_835_MONOMER or MetaCyc_GJIC_836_MONOMER or MetaCyc_GJIC_837_MONOMER or MetaCyc_GJIC_838_MONOMER or MetaCyc_GJIC_839_MONOMER or MetaCyc_GJIC_840_MONOMER or MetaCyc_GJIC_841_MONOMER or MetaCyc_GJIC_842_MONOMER or MetaCyc_GJIC_843_MONOMER or MetaCyc_GJIC_844_MONOMER or MetaCyc_GJIC_845_MONOMER or MetaCyc_GJIC_846_MONOMER or MetaCyc_GJIC_933_MONOMER

175. L-iditol:NAD+ 2-oxidoreductase, EC 1.1.1.14
   H(+) + NADH(2-) + L-sorbopyranose <=> L-iditol + NAD(+)  (intracellular)
   Genes: MetaCyc_GJIC_241_MONOMER

176. MNXR21907_i, EC 1.1.1.14
   H(+) + NADH(2-) + keto-D-fructose <=> D-glucitol + NAD(+)  (intracellular)
   Genes: MetaCyc_GJIC_241_MONOMER

177. MNXR3068_i, EC 1.1.1.286, 1.1.1.41
   D-threo-isocitrate(3-) + NAD(+) <=> NADH(2-) + CO(2) + 2-oxoglutarate  (intracellular)
   Genes: MetaCyc_GJIC_1238_MONOMER

178. MNXR24262_i, EC 1.1.3.-
   (R)-2-hydroxyglutarate + dioxygen <=> 2-oxoglutarate + hydrogen peroxide  (intracellular)
   Genes: MetaCyc_GJIC_3003_MONOMER

179. L-glutamate:ferredoxin oxidoreductase (deaminating), EC 1.4.7.1
   3 H(+) + NH4(+) + 2 reduced ferredoxin + 2-oxoglutarate <=> 2 oxidized ferredoxin + H2O + L-glutamate  (intracellular)
   Genes: MetaCyc_GJIC_2072_MONOMER

180. MNXR63614_i, EC 6.3.5.11
   2 H2O + 2 ATP + 2 L-glutamine zwitterion + cobyrinate <=> 3 H(+) + 2 ADP + 2 L-glutamate + 2 phosphate + cob(II)yrinic acid a,c diamide(4-)  (intracellular)
   Genes: MetaCyc_GJIC_1337_MONOMER

181. MNXR62101_i, EC 1.16.8.1
   3 H(+) + flavin mononucleotide + 2 cob(I)yrinate a,c-diamide <=> FMNH2 + 2 cob(II)yrinic acid a,c diamide(4-)  (intracellular)
   Genes: MetaCyc_GJIC_3053_MONOMER

182. MNXR37935_i, EC 6.3.2.17
   a 5,10-methylene-tetrahydrofolate + ATP + L-glutamate <=> a 5,10-methylene-tetrahydrofolate + ADP + phosphate  (intracellular)
   Genes: MetaCyc_GJIC_1936_MONOMER

183. MNXR37110_i, EC 6.3.2.17
   ATP + an N10-formyl-tetrahydrofolate + L-glutamate <=> ADP + an N10-formyl-tetrahydrofolate + phosphate  (intracellular)
   Genes: MetaCyc_GJIC_1936_MONOMER

184. MNXR37108_i, EC 6.3.2.17
   a tetrahydrofolate-glutamate + ATP + L-glutamate <=> a tetrahydrofolate-glutamate + ADP + phosphate  (intracellular)
   Genes: MetaCyc_GJIC_1936_MONOMER

185. MNXR62811_i, EC 2.6.1.93
   6'-oxoparomamine + L-glutamate <=> neamine + 2-oxoglutarate  (intracellular)

186. MNXR62814_i, EC 2.4.1.-
   H(+) + UDP + 3''-deamino-3''-hydroxykanamycin B <=> neamine + UDP-D-glucose(2-)  (intracellular)

187. MNXR62812_i, EC 2.4.1.-
   H(+) + UDP + kanamycin B(5+) <=> neamine + UDP-kanosamine  (intracellular)

188. MNXR62810_i, EC 2.4.1.-
   H(+) + UDP + kanamycin C <=> paromamine + UDP-kanosamine  (intracellular)

189. MNXR62804_i, EC 2.4.1.-
   H(+) + UDP + kanamycin A(4+) <=> UDP-kanosamine + 2'-deamino-2'-hydroxyneamine  (intracellular)

190. MNXR62803_i, EC 2.4.1.-
   H(+) + UDP + kanamycin X <=> UDP-kanosamine + 2'-deamino-2'-hydroxyparomamine  (intracellular)

191. MNXR62823_i, EC 1.1.3.-
   dioxygen + 2'-deamino-2'-hydroxyparomamine <=> hydrogen peroxide + 2'-deamino-2'-hydroxy-6'-dehydroparomamine  (intracellular)

192. MNXR62813_i, EC 2.4.1.-
   H(+) + UDP + kanamycin D <=> UDP-D-glucose(2-) + 2'-deamino-2'-hydroxyneamine  (intracellular)

193. MNXR61899_i, EC 2.4.1.12
   cellulose + UDP <=> cellulose + UDP-D-glucose(2-)  (intracellular)
   Genes: MetaCyc_GJIC_320_MONOMER

194. MNXR61898_i, EC 2.4.1.29
   GDP(2-) + a 1,4-β-D-glucan <=> cellulose + GDP-D-glucose  (intracellular)
   Genes: MetaCyc_GJIC_320_MONOMER

195. 2-oxoglutarate:oxygen oxidoreductase (decarboxylating, ethylene-forming), EC 1.13.12.19
   2 H(+) + 2-oxoglutarate + dioxygen <=> 3 CO(2) + H2O + ethene  (intracellular)

196. RXN-13824
   precorrin-6B + S-adenosyl-L-methionine <=> precorrin-7: C44H52N4O14 + S-adenosyl-L-homocysteine + CO(2) + 3 H(+)  (intracellular)
   Genes: MetaCyc_GJIC_1326_MONOMER

197. MNXR37817_i, EC 2.1.1.133
   S-adenosyl-L-homocysteine + cobalt-precorrin-5A <=> S-adenosyl-L-methionine + cobalt-precorrin-4  (intracellular)
   Genes: MetaCyc_GJIC_1341_MONOMER

198. MNXR37816_i, EC 2.1.1.131
   H(+) + S-adenosyl-L-methionine + cobalt-precorrin-3 <=> S-adenosyl-L-homocysteine + cobalt-precorrin-4  (intracellular)
   Genes: MetaCyc_GJIC_1330_MONOMER

199. MNXR36765_i, EC 2.1.1.131
   2 H(+) + precorrin-4(8-) + S-adenosyl-L-homocysteine <=> S-adenosyl-L-methionine + precorrin-3B  (intracellular)
   Genes: MetaCyc_GJIC_1330_MONOMER

200. RXN-13826
   precorrin-7: C44H52N4O14 + S-adenosyl-L-methionine <=> precorrin-8X(7-) + S-adenosyl-L-homocysteine + 2 H(+)  (intracellular)

201. MNXR49698_i, EC 2.1.1.-
   S-adenosyl-L-homocysteine + a methylated methyl acceptor <=> S-adenosyl-L-methionine + a demethylated methyl acceptor  (intracellular)

202. MNXR32316_i, EC 2.1.1.152
   H(+) + S-adenosyl-L-homocysteine + acetate + precorrin-6A <=> precorrin-5(8-) + S-adenosyl-L-methionine + H2O  (intracellular)

203. MNXR9219_i, EC 2.1.1.196
   2 H(+) + S-adenosyl-L-methionine + cobalt-precorrin-7 <=> CO(2) + S-adenosyl-L-homocysteine + cobalt-precorrin-8x  (intracellular)

204. MNXR37818_i
   cobalt-precorrin-8x <=> cobyrinate  (intracellular)
   Genes: MetaCyc_GJIC_1328_MONOMER

205. MNXR62389_i, EC 2.1.1.197
   S-adenosyl-L-homocysteine + malonyl-CoA methyl ester <=> S-adenosyl-L-methionine + malonyl-CoA  (intracellular)

206. MNXR63875_i, EC 6.4.1.2
   a biotinylated [BCCP dimer] + malonyl-CoA <=> a carboxylated-biotinylated [BCCP dimer] + acetyl-CoA(4-)  (intracellular)
   Genes: MetaCyc_GJIC_1937_MONOMER

207. MNXR20175_i, EC 6.3.4.14
   H(+) + a carboxylated-biotinylated [BCCP dimer] + ADP + phosphate <=> ATP + bicarbonate + a biotinylated [BCCP dimer]  (intracellular)
   Genes: MetaCyc_GJIC_19_MONOMER or MetaCyc_GJIC_937_MONOMER

208. MNXR62331_i, EC 1.2.1.27
   H(+) + NADH(2-) + bicarbonate + propanoyl-CoA <=> CoA + H2O + NAD(+) + (S)-methylmalonate semialdehyde  (intracellular)

209. RXN-14056
   (R)-methylmalonate-semialdehyde <=> (S)-methylmalonate semialdehyde  (intracellular)

210. MNXR5767_i, EC 1.1.1.-, 1.1.1.41
   H(+) + NADH(2-) + oxalatosuccinate(3-) <=> D-threo-isocitrate(3-) + NAD(+)  (intracellular)
   Genes: MetaCyc_GJIC_1238_MONOMER

211. MNXR5632_i, EC 1.1.1.-, 1.1.1.42
   H(+) + oxalatosuccinate(3-) + NADPH <=> D-threo-isocitrate(3-) + NADP(+)  (intracellular)
   Genes: MetaCyc_GJIC_1238_MONOMER

212. MNXR3069_i, EC 1.1.1.42
   D-threo-isocitrate(3-) + NADP(+) <=> CO(2) + 2-oxoglutarate + NADPH  (intracellular)
   Genes: MetaCyc_GJIC_1238_MONOMER

213. MNXR9564_i, EC 1.14.11.34
   H(+) + N(omega)-hydroxyarginine + CO(2) + succinate(2-) <=> 2-oxoglutarate + dioxygen + L-argininium(1+)  (intracellular)

214. MNXR19607_i, EC 1.2.4.2
   2 H(+) + a [2-oxoglutarate dehydrogenase E2 protein] N6-lipoyl-L-lysine + 2-oxoglutarate <=> a [2-oxoglutarate dehydrogenase E2 protein] N6-S-succinyldihydrolipoyl-L-lysine + CO(2)  (intracellular)
   Genes: MetaCyc_GJIC_1754_MONOMER

215. MNXR63852_i, EC 2.3.1.61
   H(+) + a [2-oxoglutarate dehydrogenase E2 protein] N6-dihydrolipoyl-L-lysine + succinyl-CoA <=> CoA + a [2-oxoglutarate dehydrogenase E2 protein] N6-S-succinyldihydrolipoyl-L-lysine  (intracellular)
   Genes: MetaCyc_GJIC_1753_MONOMER or MetaCyc_GJIC_1754_MONOMER

216. R03758, EC 1.1.1.103
   2 H(+) + L-2-amino-3-oxobutanoate <=> ammonioacetone + CO(2)  (intracellular)

217. MNXR64061_i, EC 6.4.1.3
   H(+) + 2-carboxyl-cerotoyl-CoA <=> hexacosanoyl-CoA + CO(2)  (intracellular)
   Genes: MetaCyc_GJIC_20_MONOMER or MetaCyc_GJIC_1227_MONOMER or MetaCyc_GJIC_1228_MONOMER

218. MNXR63219_i
   H(+) + a 2(R)-hydroperoxy fatty acid <=> CO(2) + H2O + fatty aldehyde  (intracellular)

219. MNXR62640_i, EC 2.5.1.3
   2 H(+) + 2-Methyl-4-amino-5-hydroxymethylpyrimidine diphosphate + 2-(2-carboxy-4-methylthiazol-5-yl)ethyl phosphate <=> diphosphate(3-) + CO(2) + thiamine(1+) monophosphate(2-)  (intracellular)
   Genes: MetaCyc_GJIC_3187_MONOMER or MetaCyc_GJIC_212_MONOMER

220. MNXR62641_i, EC 2.5.1.3
   2 H(+) + 2-Methyl-4-amino-5-hydroxymethylpyrimidine diphosphate + (R,Z)- 2-(2-carboxy-4-methylthiazol-5(2H)-ylidene)ethyl phosphate <=> diphosphate(3-) + CO(2) + thiamine(1+) monophosphate(2-)  (intracellular)
   Genes: MetaCyc_GJIC_3187_MONOMER or MetaCyc_GJIC_212_MONOMER

221. MNXR24112_i, EC 1.2.4.1
   H(+) + pyruvate + a [pyruvate dehydrogenase E2 protein] N6-lipoyl-L-lysine <=> CO(2) + a [pyruvate dehydrogenase E2 protein] N6-S-acetyldihydrolipoyl-L-lysine  (intracellular)
   Genes: MetaCyc_GJIC_1168_MONOMER or MetaCyc_GJIC_1169_MONOMER

222. MNXR62612_i
   Thiamine diphosphate + a [pyruvate dehydrogenase E2 protein] N6-S-acetyldihydrolipoyl-L-lysine <=> a [pyruvate dehydrogenase E2 protein] N6-lipoyl-L-lysine + 2-Hydroxyethyl-ThPP  (intracellular)
   Genes: MetaCyc_GJIC_1168_MONOMER or MetaCyc_GJIC_1169_MONOMER

223. MNXR24110_i, EC 1.8.1.4
   H(+) + NADH(2-) + a [pyruvate dehydrogenase E2 protein] N6-lipoyl-L-lysine <=> a [pyruvate dehydrogenase E2 protein] N6-dihydrolipoyl-L-lysine + NAD(+)  (intracellular)
   Genes: MetaCyc_GJIC_2532_MONOMER or MetaCyc_GJIC_1166_MONOMER or MetaCyc_GJIC_1168_MONOMER or MetaCyc_GJIC_1749_MONOMER

224. MNXR24111_i, EC 2.3.1.12
   CoA + a [pyruvate dehydrogenase E2 protein] N6-S-acetyldihydrolipoyl-L-lysine <=> a [pyruvate dehydrogenase E2 protein] N6-dihydrolipoyl-L-lysine + acetyl-CoA(4-)  (intracellular)
   Genes: MetaCyc_GJIC_1168_MONOMER

225. Acetyl-CoA:chloramphenicol O3-acetyltransferase, EC 2.3.1.28
   CoA + chloramphenicol 3-acetate <=> acetyl-CoA(4-) + chloramphenicol  (intracellular)
   Genes: MetaCyc_GJIC_1457_MONOMER

226. MNXR61995_i, EC 2.3.1.16
   CoA + 3-oxo-fatty acyl-CoA(4-) <=> acetyl-CoA(4-) + a 2,3,4-saturated fatty acyl CoA  (intracellular)
   Genes: MetaCyc_GJIC_3251_MONOMER

227. MNXR61857_i, EC 1.3.8.-
   an oxidized electron-transfer flavoprotein + a 2,3,4-saturated fatty acyl CoA <=> a reduced electron-transfer flavoprotein + a trans-2-enoyl-CoA  (intracellular)

228. MNXR20309_i, EC 1.5.8.4
   H2O + an oxidized electron-transfer flavoprotein + N,N-dimethylglycine zwitterion <=> a reduced electron-transfer flavoprotein + sarcosine + formaldehyde  (intracellular)
   Genes: MetaCyc_GJIC_1359_MONOMER

229. MNXR62076_i, EC 1.3.8.-
   an oxidized electron-transfer flavoprotein + propanoyl-CoA <=> a reduced electron-transfer flavoprotein + acryloyl-CoA(4-)  (intracellular)

230. MNXR61470_i, EC 1.5.5.1
   a reduced electron-transfer flavoprotein + L-glutamine residue <=> an ubiquinol + an oxidized electron-transfer flavoprotein  (intracellular)
   Genes: MetaCyc_GJIC_644_MONOMER

231. MNXR63948_i, EC 1.3.5.2, 1.3.99.11
   (S)-dihydroorotate + L-glutamine residue <=> an ubiquinol + orotate  (intracellular)
   Genes: MetaCyc_GJIC_336_MONOMER

232. MNXR63984_i
   H(+) + an ubiquinol + (S)-1-pyrroline-5-carboxylate <=> L-proline + L-glutamine residue  (intracellular)
   Genes: MetaCyc_GJIC_2717_MONOMER

233. MNXR63940_i, EC 1.7.99.4
   nitrite + H2O + L-glutamine residue <=> an ubiquinol + nitrate  (intracellular)
   Genes: MetaCyc_GJIC_2314_MONOMER or MetaCyc_GJIC_2316_MONOMER or MetaCyc_GJIC_2317_MONOMER or MetaCyc_GJIC_730_MONOMER

234. MNXR62394_i, EC 1.2.5.1
   H2O + pyruvate + L-glutamine residue <=> CO(2) + an ubiquinol + acetate  (intracellular)
   Genes: MetaCyc_GJIC_1168_MONOMER

235. MNXR61961_i, EC 1.1.5.2
   beta-D-glucose + L-glutamine residue <=> an ubiquinol + D-glucono-1,5-lactone  (intracellular)

236. MNXR62271_i, EC 1.1.5.5
   ethanol + L-glutamine residue <=> an ubiquinol + acetaldehyde  (intracellular)
   Genes: MetaCyc_GJIC_203_MONOMER

237. MNXR63900_i, EC 1.1.5.3
   L-glutamine residue + sn-glycerol 3-phosphate(2-) <=> an ubiquinol + glycerone phosphate  (intracellular)
   Genes: MetaCyc_GJIC_2861_MONOMER or MetaCyc_GJIC_200_MONOMER

238. MNXR63907_i, EC 1.10.3.10
   8 H(+) + 2 H2O + 2 L-glutamine residue <=> 8 H(+) + 2 an ubiquinol + dioxygen  (intracellular)
   Genes: MetaCyc_GJIC_45_MONOMER or MetaCyc_GJIC_46_MONOMER or MetaCyc_GJIC_47_MONOMER or MetaCyc_GJIC_48_MONOMER

239. MNXR63906_i, EC 1.10.3.-
   4 H(+) + 2 H2O + 2 L-glutamine residue <=> 4 H(+) + 2 an ubiquinol + dioxygen  (intracellular)
   Genes: MetaCyc_GJIC_2518_MONOMER or MetaCyc_GJIC_45_MONOMER

240. MNXR62587_i, EC 1.10.3.10, 1.10.3.11
   5 H(+) + 2 H2O + 2 L-glutamine residue <=> 5 H(+) + 2 an ubiquinol + dioxygen  (intracellular)
   Genes: MetaCyc_GJIC_2518_MONOMER or MetaCyc_GJIC_45_MONOMER

241. MNXR64189_i, EC 1.3.5.1
   succinate(2-) + L-glutamine residue <=> an ubiquinol + fumarate(2-)  (intracellular)
   Genes: MetaCyc_GJIC_1732_MONOMER or MetaCyc_GJIC_1733_MONOMER or MetaCyc_GJIC_1735_MONOMER

242. MNXR63912_i, EC 1.6.5.3, 1.6.5.9
   H(+) + NADH(2-) + L-glutamine residue <=> an ubiquinol + NAD(+)  (intracellular)
   Genes: MetaCyc_GJIC_833_MONOMER or MetaCyc_GJIC_834_MONOMER or MetaCyc_GJIC_835_MONOMER or MetaCyc_GJIC_836_MONOMER or MetaCyc_GJIC_837_MONOMER or MetaCyc_GJIC_838_MONOMER or MetaCyc_GJIC_839_MONOMER or MetaCyc_GJIC_840_MONOMER or MetaCyc_GJIC_841_MONOMER or MetaCyc_GJIC_842_MONOMER or MetaCyc_GJIC_843_MONOMER or MetaCyc_GJIC_844_MONOMER or MetaCyc_GJIC_845_MONOMER or MetaCyc_GJIC_846_MONOMER or MetaCyc_GJIC_933_MONOMER

243. MNXR62045_i, EC 1.6.5.3
   5 H(+) + NADH(2-) + L-glutamine residue <=> 4 H(+) + an ubiquinol + NAD(+)  (intracellular)
   Genes: MetaCyc_GJIC_833_MONOMER or MetaCyc_GJIC_834_MONOMER or MetaCyc_GJIC_835_MONOMER or MetaCyc_GJIC_836_MONOMER or MetaCyc_GJIC_837_MONOMER or MetaCyc_GJIC_838_MONOMER or MetaCyc_GJIC_839_MONOMER or MetaCyc_GJIC_840_MONOMER or MetaCyc_GJIC_841_MONOMER or MetaCyc_GJIC_842_MONOMER or MetaCyc_GJIC_843_MONOMER or MetaCyc_GJIC_844_MONOMER or MetaCyc_GJIC_845_MONOMER or MetaCyc_GJIC_846_MONOMER or MetaCyc_GJIC_933_MONOMER

244. MNXR61449_i, EC 1.10.2.2
   2 a reduced c-type cytochrome + L-glutamine residue <=> an ubiquinol + 2 ferricytochrome c  (intracellular)
   Genes: MetaCyc_GJIC_1591_MONOMER

245. MNXR62554_i, EC 1.7.2.4
   H2O + 2 ferricytochrome c + dinitrogen <=> 2 H(+) + 2 a reduced c-type cytochrome + dinitrogen oxide  (intracellular)
   Genes: MetaCyc_GJIC_2293_MONOMER

246. MNXR62051_i, EC 1.7.2.1
   H2O + nitric oxide + ferricytochrome c <=> 2 H(+) + nitrite + a reduced c-type cytochrome  (intracellular)
   Genes: MetaCyc_GJIC_2277_MONOMER

247. MNXR63083_i, EC 1.7.2.-
   3 H(+) + a reduced c-type cytochrome + nitric oxide <=> ferricytochrome c + hydroxylamine  (intracellular)

248. MNXR61976_i, EC 1.7.2.-
   H2O + 2 ferricytochrome c + hydroxylamine <=> 5 H(+) + nitrite + 2 a reduced c-type cytochrome  (intracellular)

249. MNXR61914_i, EC 1.9.3.1
   2 H2O + 4 ferricytochrome c <=> 4 a reduced c-type cytochrome + dioxygen  (intracellular)
   Genes: MetaCyc_GJIC_388_MONOMER or MetaCyc_GJIC_390_MONOMER or MetaCyc_GJIC_391_MONOMER or MetaCyc_GJIC_490_MONOMER or MetaCyc_GJIC_491_MONOMER or MetaCyc_GJIC_495_MONOMER

250. MNXR62050_i, EC 1.7.2.5
   H2O + 2 ferricytochrome c + dinitrogen oxide <=> 2 H(+) + 2 a reduced c-type cytochrome + 2 nitric oxide  (intracellular)

251. MNXR61471_i, EC 1.7.2.2
   7 H(+) + nitrite + 6 a reduced c-type cytochrome <=> NH4(+) + 2 H2O + 6 ferricytochrome c  (intracellular)

252. MNXR63084_i
   a reduced c-type cytochrome + an oxidized cytochrome c554 <=> a reduced cytochrome c554 + ferricytochrome c  (intracellular)

253. MNXR61515_i, EC 2.3.2.13
   an alkylamine + a [protein]-L-glutamine <=> NH4(+) + a protein-N5-alkylglutamine  (intracellular)
   Genes: MetaCyc_GJIC_1298_MONOMER or MetaCyc_GJIC_1964_MONOMER

254. MNXR24226_i
   H(+) + NH4(+) <=> NH4(+)  (intracellular)

255. D-alanine:oxygen oxidoreductase (deaminating), EC 1.4.3.19, 1.4.3.3
   NH4(+) + hydrogen peroxide + pyruvate <=> D-alanine zwitterion + H2O + dioxygen  (intracellular)
   Genes: MetaCyc_GJIC_215_MONOMER

256. MNXR21182_i
   4 H2O + 2 a peptidoglycan dimer (mycobacteria) <=> H(+) + a peptidoglycan with D,D cross-links (mycobacteria) + 4 D-alanine zwitterion + ω, mono-trans,octa-cis-decaprenyl diphosphate  (intracellular)
   Genes: MetaCyc_GJIC_121_MONOMER

257. MNXR21372_i, EC 2.4.1.-
   H(+) + ω, mono-trans,octa-cis-decaprenyl diphosphate + a peptidoglycan dimer (mycobacteria) <=> 2 N-acetylglucosamine--N-acetylmuramyl-(pentapeptide) pyrophosphoryl-decaprenol  (intracellular)
   Genes: MetaCyc_GJIC_121_MONOMER

258. MNXR62270_i, EC 2.4.1.227
   H(+) + N-acetylglucosamine--N-acetylmuramyl-(pentapeptide) pyrophosphoryl-decaprenol + UDP <=> N-acetylmuramoyl-pentapeptide-diphospho-decaprenol + UDP-N-acetyl-alpha-D-glucosamine(2-)  (intracellular)
   Genes: MetaCyc_GJIC_1474_MONOMER

259. MNXR62269_i, EC 2.7.8.-
   UDP-N-acetylmuramoyl-L-alanyl-D-glutamyl-6-carboxy-L-lysyl-D-alanyl-D-alanine + trans,octacis-decaprenyl phosphate <=> N-acetylmuramoyl-pentapeptide-diphospho-decaprenol + UMP(2-)  (intracellular)
   Genes: MetaCyc_GJIC_534_MONOMER or MetaCyc_GJIC_1477_MONOMER

260. MNXR37391_i, EC 2.7.8.13
   ditrans,octacis-undecaprenyl phosphate + UDP-N-acetylmuramoyl-L-alanyl-γ-D-glutamyl-L-lysyl-D-alanine <=> N-acetylmuramoyl-L-alanyl-γ-D-glutamyl-L-lysyl- D-alanyl-diphosphoundecaprenol + UMP(2-)  (intracellular)
   Genes: MetaCyc_GJIC_534_MONOMER or MetaCyc_GJIC_1477_MONOMER